Organism: Homo sapiens
Category: Metabolic

Description:
A triglyceride (TG, triacylglycerol, TAG, or triacylglyceride) is an ester derived from glycerol and three fatty acids. Triglycerides are the main constituents of body fat in humans and other animals, as well as vegetable fat. They are also present in the blood to enable the bidirectional transference of adipose fat and blood glucose from the liver, and are a major component of human skin oils. (Wikipedia) De novo biosynthesis of triglycerides is also known as the phosphatidic acid pathway, and it is mainly associated with the liver and adipose tissue. All membrane-localized enzymes are coloured dark green in the image. First, dihydroxyacetone phosphate (or glycerone phosphate) from glycolysis is used by the cytosolic enzyme glycerol-3-phosphate dehydrogenase [NAD(+)] to synthesize sn-glycerol 3-phosphate. Second, the mitochondrial outer membrane enzyme glycerol-3-phosphate acyltransferase esterifies an acyl-group to the sn-1 position of sn-glycerol 3-phosphate to form 1-acyl-sn-glycerol 3-phosphate (lysophosphatidic acid or LPA). The next three steps are localized to the endoplasmic reticulum membrane. The enzyme 1-acyl-sn-glycerol-3-phosphate acyltransferase converts LPA into phosphatidic acid (1,2-diacyl-sn-glycerol 3-phosphate) by esterifying an acyl-group to the sn-2 position of the glycerol backbone. Next, magnesium-dependent phosphatidate phosphatase catalyzes the conversion of phosphatidic acid into diacylglycerol. Last, the enzyme diacylglycerol O-acyltransferase synthesizes triacylglycerol from diacylglycerol and a fatty acyl-CoA.

Proteins:
Glycerol-3-phosphate acyltransferase 1, mitochondrial (GPAM, Q9HCL2); Glycerol-3-phosphate dehydrogenase [NAD(+)], cytoplasmic (GPD1, P21695); 1-acyl-sn-glycerol-3-phosphate acyltransferase alpha (AGPAT1, Q99943); Diacylglycerol O-acyltransferase 1 (DGAT1, O75907); Phosphatidate phosphatase LPIN1 (LPIN1, Q14693)

Metabolites:
Coenzyme A; DG(24:0/18:3(6Z,9Z,12Z)/0:0); Dihydroxyacetone phosphate; Glycerol 3-phosphate; Hydrogen Ion; LPA(24:0/0:0); Myristoleoyl-CoA; NAD; NADH; PA(24:0/18:3(6Z,9Z,12Z)); Phosphate; TG(24:0/18:3(6Z,9Z,12Z)/14:1(9Z)); Tetracosanoyl-CoA; Water; gamma-Linolenoyl-CoA

Reactions and transport:
1. NADH + Dihydroxyacetone phosphate + Hydrogen Ion => NAD + Glycerol 3-phosphate; catalysed by Glycerol-3-phosphate dehydrogenase [NAD(+)], cytoplasmic (GPD1)
2. Tetracosanoyl-CoA + Glycerol 3-phosphate => Coenzyme A + LPA(24:0/0:0); catalysed by Glycerol-3-phosphate acyltransferase 1, mitochondrial (GPAM)
3. LPA(24:0/0:0) + gamma-Linolenoyl-CoA => Coenzyme A + PA(24:0/18:3(6Z,9Z,12Z)); catalysed by 1-acyl-sn-glycerol-3-phosphate acyltransferase alpha (AGPAT1)
4. Water + PA(24:0/18:3(6Z,9Z,12Z)) => DG(24:0/18:3(6Z,9Z,12Z)/0:0) + Phosphate; catalysed by Phosphatidate phosphatase LPIN1 (LPIN1)
5. DG(24:0/18:3(6Z,9Z,12Z)/0:0) + Myristoleoyl-CoA => Coenzyme A + TG(24:0/18:3(6Z,9Z,12Z)/14:1(9Z)); catalysed by Diacylglycerol O-acyltransferase 1 (DGAT1)

Linked pathways:
Glycolysis via Dihydroxyacetone phosphate

References:
PMID 18238778, PMID 21873652, PMID 16214399, PMID 8944226, PMID 24549054, PMID 7772607, PMID 14702039, PMID 17974005

Pathway: De Novo Triacylglycerol Biosynthesis TG(24:0/18:3(6Z,9Z,12Z)/14:1(9Z)) (SMP0020409, PW021284)